One subsystem of KBase model GCF_000007745.1, a genome-scale metabolic model of [Mannheimia] succiniciproducens MBEL55E: 15 reactions and 18 genes.
The model file names no subsystems; reactions are grouped by the subsystem or pathway that their identifiers have in BiGG, VMH, KEGG or MetaCyc, so a group may be only a fragment of its pathway.

reaction | equation | compartment | EC | gene rule | PMID
ATP:D-ribose 5-phosphotransferase | ATP + D-Ribose <=> ADP + H+ + ribose-5-phosphate | cytosol | 2.7.1.15 | MS_RS00910 and MS_RS01290 | -
D-ribose-5-phosphate aldose-ketose-isomerase | ribose-5-phosphate <=> D-Ribulose5-phosphate | cytosol | 5.3.1.6 | MS_RS07990 or MS_RS01745 | -
D-Ribulose-5-phosphate 3-epimerase | D-Ribulose5-phosphate <=> D-Xylulose5-phosphate | cytosol | 5.1.3.1 | MS_RS10590 | -
Sedoheptulose-7-phosphate:D-glyceraldehyde-3-phosphate glycolaldehyde transferase | Glyceraldehyde3-phosphate + Sedoheptulose7-phosphate <=> ribose-5-phosphate + D-Xylulose5-phosphate | cytosol | 2.2.1.1 | MS_RS00260 | -
ATP:D-ribose-5-phosphate diphosphotransferase | ATP + ribose-5-phosphate <=> AMP + H+ + PRPP | cytosol | 2.7.6.1 | MS_RS07000 | -
ATP:2-dehydro-3-deoxy-D-gluconate 6-phosphotransferase | ATP + 2-keto-3-deoxygluconate <=> ADP + H+ + 2-Keto-3-deoxy-6-phosphogluconate | cytosol | 2.7.1.178, 2.7.1.45 | MS_RS02550 and MS_RS02640 | -
2-dehydro-3-deoxy-D-gluconate-6-phosphate D-glyceraldehyde-3-phosphate-lyase | 2-Keto-3-deoxy-6-phosphogluconate <=> Pyruvate + Glyceraldehyde3-phosphate | cytosol | 4.1.2.-, 4.1.2.14 | MS_RS02555 and MS_RS02645 | -
sedoheptulose-7-phosphate:D-glyceraldehyde-3-phosphate glyceronetransferase | Glyceraldehyde3-phosphate + Sedoheptulose7-phosphate <=> D-fructose-6-phosphate + D-Erythrose4-phosphate | cytosol | 2.2.1.2 | MS_RS10715 | -
2-deoxy-D-ribose-5-phosphate acetaldehyde-lyase (D-glyceraldehyde-3-phosphate-forming) | deoxyribose-5-phosphate <=> Acetaldehyde + Glyceraldehyde3-phosphate | cytosol | 4.1.2.4 | MS_RS00710 | -
Deoxyribokinase | ADP + H+ + deoxyribose-5-phosphate <=> ATP + Thyminose | cytosol | 2.7.1.15 | MS_RS00910 and MS_RS01290 | -
beta-D-Glucose-6-phosphate:NADP+ 1-oxoreductase | NADP + beta-D-Glucose 6-phosphate <=> NADPH + H+ + 6-phospho-D-glucono-1-5-lactone | cytosol | 1.1.1.49 | MS_RS00075 | -
6-Phospho-D-glucono-1,5-lactone lactonohydrolase | H2O + 6-phospho-D-glucono-1-5-lactone => H+ + 6-Phospho-D-gluconate | cytosol | 3.1.1.31 | MS_RS00070 | -
6-Phospho-D-gluconate:NADP+ 2-oxidoreductase (decarboxylating) | NADP + 6-Phospho-D-gluconate => NADPH + CO2 + D-Ribulose5-phosphate | cytosol | 1.1.1.351, 1.1.1.44 | MS_RS00060 | -
ATP:D-Gluconate 6-phosphotransferase | ATP + GLCN <=> ADP + H+ + 6-Phospho-D-gluconate | cytosol | 2.7.1.12 | MS_RS04420 | -
D-Glucono-1,5-lactone lactonohydrolase | H2O + Gluconolactone => H+ + GLCN | cytosol | 3.1.1.17 | MS_RS03155 | -

Subsystem: Pentose phosphate pathway